BO (cumbof/muODE): dTDP-L-daunosamine biosynthesis
Organism: an organism or community that the file does not name
3 reactions and 5 genes.

reaction | equation | compartment | EC | gene rule | PMID
rxn01675_c0: dTTP:alpha-D-glucose-1-phosphate thymidylyltransferase | Glucose-1-phosphate + TTP <=> PPi + dTDPglucose | cytosol | 2.7.7.24 | CP012938_1_1163 or CP012938_1_1918 | -
rxn01997_c0: dTDPglucose 4,6-hydro-lyase | dTDPglucose => H2O + dTDP-4-oxo-6-deoxy-D-glucose | cytosol | 4.2.1.46 | CP012938_1_1162 or CP012938_1_1919 | -
rxn02000_c0: dTDP-4-dehydro-6-deoxy-D-glucose 3,5-epimerase | dTDP-4-oxo-6-deoxy-D-glucose <=> dTDP-4-oxo-L-rhamnose | cytosol | 5.1.3.13 | CP012938_1_788 | -

Genes: CP012938_1_1163, CP012938_1_1918, CP012938_1_1162, CP012938_1_1919, CP012938_1_788